Metabolite Repair in an organism or community that the file does not name
Subsystem of SRR9274780.asm1 (Gibbons-Lab/2021_microbiome_course_data), a genome-scale metabolic model of an organism or community that the file does not name. It holds 8 reactions and 2 genes.
The model file names no subsystems; reactions are grouped by the subsystem or pathway that their identifiers have in BiGG, VMH, KEGG or MetaCyc, so a group may be only a fragment of its pathway.

- H2O + Nicotinamide adenine dinucleotide - reduced -> (R)-NADHX in the cytosol. NADH hydratase, encoded by k141_140_50 (can also be spontaneous).
- Adenosine 5'-(3-{5-[(2S)-5-carbamoyl-2-hydroxy-3,4-dihydropyridin-1-yl]-5-deoxy-?-D-ribofuranosyl} dihydrogen diphosphate) <-> (R)-NADHX in the cytosol. NADHX epimerase, encoded by k141_77_64.
- H2O + Nicotinamide adenine dinucleotide - reduced -> Adenosine 5'-(3-{5-[(2S)-5-carbamoyl-2-hydroxy-3,4-dihydropyridin-1-yl]-5-deoxy-?-D-ribofuranosyl} dihydrogen diphosphate) in the cytosol. NADH hydratase, encoded by k141_140_50 (can also be spontaneous).
- ADP + Adenosine 5'-(3-{5-[(2S)-5-carbamoyl-2-hydroxy-3,4-dihydropyridin-1-yl]-5-deoxy-?-D-ribofuranosyl} dihydrogen diphosphate) -> AMP + H+ + Nicotinamide adenine dinucleotide - reduced + Phosphate in the cytosol. NADHX dehydratase, encoded by k141_77_64.
- H2O + Nicotinamide adenine dinucleotide phosphate - reduced -> (R)-NADPHX in the cytosol. NADPH hydratase, encoded by k141_140_50 (can also be spontaneous).
- (R)-NADPHX <-> (S)-NADPHX in the cytosol. NADPHX epimerase, encoded by k141_77_64.
- ADP + (S)-NADPHX -> AMP + H+ + Nicotinamide adenine dinucleotide phosphate - reduced + Phosphate in the cytosol. NADPHX dehydratase, encoded by k141_77_64.
- H2O + Nicotinamide adenine dinucleotide phosphate - reduced -> (S)-NADPHX in the cytosol. NADPH hydratase, encoded by k141_140_50 (can also be spontaneous).

Genes: k141_140_50, k141_77_64